A KEGG organism pathway
Organism: Escherichia coli DH1 (Prokaryotes > Bacteria > Enterobacteria > Escherichia)
Derived from the reference map by orthology, which does not show that the pathway is active here.

Genes:
  EcDH1_1863: glyceraldehyde-3-phosphate dehydrogenase, type I [K00134; EC 1.2.1.12]

This pathway is Pathogenic Escherichia coli infection - Escherichia coli DH1.
KEGG pathway edh05130
Class: Human Diseases > Infectious disease: bacterial
